One subsystem of athaliana (AuReMe/aureme_docker), a genome-scale metabolic model of an organism or community that the file does not name: 6 reactions and 25 genes.

reaction | equation | compartment | EC | gene rule | PMID
inositol-3-phosphate synthase isozyme 2 / myo-inositol-1-phosphate synthase 2 / MI-1-P synthase 2 / IPS 2 | Inositol 1-phosphate ⇌ D-Glucose 6-phosphate | cytosol | 5.5.1.4 | Q38862_AT2G22240 or F4IIN3_AT2G22240 or Q56X07_AT2G22240 or P42801_AT4G39800 or C4PW05_AT4G39800 or C4PW08_AT4G39800 or C4PW06_AT4G39800 or C4PW12_AT4G39800 or C4PW34_AT4G39800 or Q0WMH0_AT4G39800 or Q9LX12_AT5G10170 | -
phosphoglucomutase, cytoplasmic, putative / glucose phosphomutase, putative | D-Glucose 1-phosphate ⇌ alpha-D-Glucose 6-phosphate_p | plastid | 5.4.2.5 | - | -
phosphoglucomutase, cytoplasmic, putative / glucose phosphomutase, putative | D-Glucose 1-phosphate ⇌ alpha-D-Glucose 6-phosphate_c | cytosol | 5.4.2.5 | - | -
hexokinase, putative | ATP_c + alpha-D-Glucose_c → ADP_c + alpha-D-Glucose 6-phosphate_c | cytosol | 2.7.1.2 | Q9FZG4_AT1G47840 or P93834_AT2G19860 or A8MRW9_AT2G19860 or Q42525_AT4G29130 or Q0WLE0_AT4G29130 or Q0WLY8_AT4G29130 or Q9T071_AT4G37840 | -
NAD-dependent epimerase/dehydratase family protein | dTDP-glucose ⇌ 4,6-Dideoxy-4-oxo-dTDP-D-glucose + H2O_c | cytosol | 4.2.1.46 | Q9SN95_AT3G46440 or Q8VZC0_AT3G53520 or B3H4I6_AT3G53520 or F4JAG3_AT3G53520 | -
inositol-1(or 4)-monophosphatase, putative / inositol monophosphatase, putative / IMPase, putative | Inositol 1-phosphate + H2O_c ⇌ myo-Inositol + Orthophosphate_c | cytosol | 3.1.3.25 | Q9M8S8_AT3G02870 or F4IYH1_AT3G02870 or B3H749_AT3G02870 | -

Genes: Q38862_AT2G22240, F4IIN3_AT2G22240, Q56X07_AT2G22240, P42801_AT4G39800, C4PW05_AT4G39800, C4PW08_AT4G39800, C4PW06_AT4G39800, C4PW12_AT4G39800, C4PW34_AT4G39800, Q0WMH0_AT4G39800, Q9LX12_AT5G10170, Q9M8S8_AT3G02870, F4IYH1_AT3G02870, B3H749_AT3G02870, Q9FZG4_AT1G47840, P93834_AT2G19860, A8MRW9_AT2G19860, Q42525_AT4G29130, Q0WLE0_AT4G29130, Q0WLY8_AT4G29130, Q9T071_AT4G37840, Q9SN95_AT3G46440, Q8VZC0_AT3G53520, B3H4I6_AT3G53520, F4JAG3_AT3G53520

Subsystem: Streptomycin biosynthesis